AGORA2 Streptococcus agalactiae CCUG 29782, a genome-scale metabolic model of Streptococcus agalactiae CCUG 29782: subsystems with one or two reactions

- 2-Hydroxymuconate <=> 4-Oxalocrotonate in the cytosol. 4-oxalocrotonate tautomerase (EC 5.3.2.6), encoded by SAG0056_RS0110165.
- 2-Carboxy-2,5-dihydro-5-oxofuran-2-acetate + proton => 5-Oxo-4,5-dihydrofuran-2-acetate + Carbon dioxide in the cytosol. 4-carboxymuconolactone decarboxylase (EC 4.1.1.44), encoded by QOR44_RS02390 [WP_000660666.1] or SAG0056_RS0101380.
Subsystem: Benzoate degradation

- ATP + Dimethylallyl diphosphate + proton <=> Isopentenyladenosine-5-triphosphate + Diphosphate in the cytosol. 2-Isopentenyl-diphosphate:ATP delta2-isopentenyltransferase, encoded by folP [WP_000690157.1] or SAG0056_RS0108585.
- ADP + Dimethylallyl diphosphate + proton <=> Isopnetenyladenosine-5-diphosphate + Diphosphate in the cytosol. 2-Isopentenyl-diphosphate:ADP delta2-isopentenyltransferase, encoded by SAG0056_RS0108585 or folP [WP_000690157.1].
Subsystem: Zeatin biosynthesis

- (Hydroxymethylphenyl)succinyl-CoA + Nicotinamide adenine dinucleotide <=> Benzoylsuccinyl-CoA + proton + Nicotinamide adenine dinucleotide - reduced in the cytosol. (3S)-3-Hydroxyacyl-CoA:NAD+ oxidoreductase, encoded by SAG0056_RS0104640.
- 4-Methylmuconolactone <=> 3-Methylmuconolactone in the cytosol. 4-Carboxymethyl-4-methylbut-2-en-1,4-olide methylmutase, encoded by WP_001875905.1.
Subsystem: Toluene degradation

- 3-hydroxypropanoyl-CoA(4-) <=> Water + acryloyl-CoA(4-) in the cytosol. 3-Hydroxypropionyl-CoA hydro-lyase, encoded by WP_000667365.1.
Subsystem: Carbon fixation pathways in prokaryotes

- 4-nitrophenyl phosphate(2-) + Water => proton + hydrogenphosphate + 4-Hydroxynitrobenzene, p-Nitrophenol in the cytosol. 4-Nitrophenyl phosphate phosphohydrolase (EC 3.1.3.1, 3.1.3.2, 3.1.3.41), encoded by WP_000721268.1.
- Benzaldehyde cyanohydrin <=> Benzaldehyde + hydrogen cyanide in the cytosol. Mandelonitrile benzaldehyde-lyase, encoded by WP_000934331.1.
Subsystem: Aminobenzoate degradation

- Apigenin 7-O-beta-D-glucoside + UDP-apiose <=> Apigenin 7-O-[beta-D-apiosyl-(1->2)-beta-D-glucoside] + proton + UDP in the cytosol. UDP-apiose:apigenin 7-O-beta-D-glucoside 2-O-beta-D-apiofuranosyltransferase, encoded by SAG0056_RS0106295.
- Digalacturonate + Water <=> 2 D-Galacturonate in the cytosol. Digalacturonate hydrolase, encoded by SAG0056_RS0105620.
Subsystem: Plant polysaccharide degradation

- CMP-N-acetyl-beta-neuraminate(2-) + alpha-N-acetylneuraminosyl-(2->3)-beta-D-galactosyl-(1->4)-beta-D-glucosylceramide(1-) <=> CMP + GD3 + proton in the cytosol. CMP-N-acetylneuraminate:alpha-N-acetylneuraminyl-2,3-beta-D-galactoside alpha-2,8-N-acetylneuraminyltransferase, encoded by SAG0056_RS0100955.
- alpha-N-Acetylneuraminyl-2,3-beta-D-galactosyl-R + CMP-N-acetyl-beta-neuraminate(2-) <=> alpha-N-Acetylneuraminyl-2,8-alpha-N-acetylneuraminyl-2,3-beta-D- galactosyl-R + CMP + proton in the cytosol. CMP-N-acetylneuraminate:alpha-N-acetylneuraminyl-2,3-beta-D-galactoside alpha-2,8-N-acetylneuraminyltransferase, encoded by SAG0056_RS0100955.
Subsystem: N-glycan degradation

- L-ascorbate-6-phosphate + Water => 3-keto-L-gulonate-6-phosphate + proton in the cytosol. L-ascorbate 6-phosphate lactonase (EC 3.1.1.-), encoded by SAG0056_RS0105265.
- D-Galactarate => 5-Dehydro-4-deoxy-D-glucarate + Water in the cytosol. galactarate dehydratase (EC 4.2.1.42), encoded by SAG0056_RS0103465 or SAG0056_RS0102025 or WP_000134282.1.
Subsystem: Ascorbate and aldarate metabolism

- Holocarboxylase (biotin covalent bound to Lys residue of apoC) + ATP + Bicarbonate => ADP + Carboxybiotin-carboxyl-carrier protein + proton + hydrogenphosphate in the cytosol. biotin-carboxyl-carrier-protein:carbon-dioxide ligase (ADP-forming), encoded by (SAG0056_RS0107490 and SAG0056_RS0107500 and SAG0056_RS0109455 and unknown gene) or WP_001048172.1.
- S-Adenosyl-L-methionine + Dethiobiotin + Sulfur => Biotin + 5-Deoxyadenosine + proton + L-methionine in the cytosol. Biotin synthase (EC 2.8.1.6), encoded by 1105256.3.218.peg.
Subsystem: Biotin metabolism

- Biuret + Water <=> Allophanate + Ammonium in the cytosol. biuret amidohydrolase, encoded by SAG0056_RS0103045 or SAG0056_RS0105480 or def [WP_001272875.1] or WP_000594936.1.
- Biuret + Water + proton <=> Carbon dioxide + Ammonium + Urea in the cytosol. Biuret amidohydrolase, encoded by SAG0056_RS0103045 or SAG0056_RS0105480 or def [WP_001272875.1] or WP_000594936.1.
Subsystem: Atrazine degradation

- (3S)-Citryl-CoA <=> Acetyl-CoA + proton + Oxaloacetate in the cytosol. (3S)-citryl-CoA oxaloacetate-lyase (acetyl-CoA-forming), encoded by WP_000134314.1 or SAG0056_RS0103975.
- 2-Oxobutanoate + Carbon dioxide <=> proton + Methyloxaloacetate in the cytosol. methyloxaloacetate carboxy-lyase (2-oxobutanoate-forming), encoded by SAG0056_RS0103000 or WP_000348826.1.
Subsystem: C5-branched dibasic acid metabolism

- 25(S)-trihydroxycoprostanoyl-CoA + Nicotinamide adenine dinucleotide <=> 3a,7a-Dihydroxy-5b-24-oxocholestanoyl-CoA + proton + Nicotinamide adenine dinucleotide - reduced in the cytosol. 3alpha,7alpha,24-trihydroxy-5beta-cholestanoyl-CoA oxidoreductase (NAD), encoded by SAG0056_RS0104640.
Subsystem: Steroid metabolism

- L-Glutamyl-tRNA(Glu) + proton + Nicotinamide adenine dinucleotide phosphate - reduced => L-Glutamate 1-semialdehyde + Nicotinamide adenine dinucleotide phosphate + tRNA (Glu) in the cytosol. glutamyl-tRNA reductase (EC 1.2.1.70), no gene assigned.
- ATP + L-glutamate + tRNA (Glu) => AMP + L-Glutamyl-tRNA(Glu) + Diphosphate in the cytosol. Glutamyl-tRNA synthetase (EC 6.1.1.17), encoded by SAG0056_RS0102410.
Subsystem: tRNA Charging

- Water + sphingomyelin betaine => choline phosphate(1-) + N-acylsphingosine + proton in the cytosol. Sphingomyelin Phosphodiesterase (EC 3.1.4.12), encoded by WP_000033934.1 or SAG0056_RS0105710.
Subsystem: Sphingolipid metabolism

- Water + Isochorismate => 2,3-Dihydro-2,3-dihydroxybenzoate + Pyruvate in the cytosol. isochorismatase (EC 3.3.2.1), encoded by SAG0056_RS0104575 or WP_000128167.1 or WP_000158743.1.
Subsystem: Biosynthesis of siderophore group nonribosomal peptides

- CTP + 3-Deoxy-D-manno-2-octulosonate => CMP-3-deoxy-D-manno-octulosonate + Diphosphate in the cytosol. 3-deoxy-manno-octulosonate cytidylyltransferase (EC 2.7.7.38), encoded by QOR44_RS09075 [WP_000664686.1] or SAG0056_RS0105575.
- dTDP-4-dehydro-6-deoxy-L-mannose(2-) + proton + Nicotinamide adenine dinucleotide phosphate - reduced <=> dTDP-L-rhamnose + Nicotinamide adenine dinucleotide phosphate in the cytosol. dTDP-4-dehydrorhamnose reductase, reversible (EC 1.1.1.133), encoded by SAG0056_RS0103505 or SAG0056_RS0103505.
Subsystem: Lipopolysaccharide biosynthesis

- Protein serine <=> [Protein]-D-serine in the cytosol. [Protein]-L-serine epimerase, encoded by racE [WP_000378351.1] or SAG0056_RS0104300.
- ATP + Protein histidine => ADP + proton + Protein N-pros-phosphohistidine in the cytosol. ATP:protein-L-histidine N(pi)-phosphotransferase, encoded by WP_000047535.1 or SAG0056_RS0100425.
Subsystem: Histone phosphorylation

- cis-2-Methyl-5-isopropylhexa-2,5-dienal + Water + Nicotinamide adenine dinucleotide <=> cis-2-Methyl-5-isopropylhexa-2,5-dienoic acid + 2 proton + Nicotinamide adenine dinucleotide - reduced in the cytosol. cis-2-Methyl-5-isopropylhexa-2,5-dienal dehydrogenase, encoded by WP_000542446.1 or SAG0056_RS0110290.
- Water + Nicotinamide adenine dinucleotide + trans-2-Methyl-5-isopropylhexa-2,5-dienal <=> 2 proton + Nicotinamide adenine dinucleotide - reduced + trans-2-Methyl-5-isopropylhexa-2,5-dienoic acid in the cytosol. trans-2-Methyl-5-isopropylhexa-2,5-dienal dehydrogenase, encoded by WP_000542446.1 or SAG0056_RS0110290.
Subsystem: Limonene and pinene degradation

- Water + N-Methyl-2-oxoglutaramate <=> 2-Oxoglutarate + methylammonium in the cytosol. N-Methyl-2-oxoglutaramate methylamidohydrolase, encoded by WP_000231320.1 or WP_000758177.1 or WP_000392201.1 or WP_000824611.1 or WP_001224271.1 or WP_000134095.1.
Subsystem: Primary amine metabolism

- ITP(3-) + Oxaloacetate => Carbon dioxide + IDP(3-) + Phosphoenolpyruvate in the cytosol. ITP oxaloacetate carboxy lyase adding ITP phosphoenolpyruvate forming, irreversible, encoded by SAG0056_RS0110230 or WP_000595814.1.
Subsystem: Citric acid cycle

- proton + Oxaloacetate => Carbon dioxide + Pyruvate in the cytosol. Oxaloacetate Decarboxylase (EC 1.1.1.38, 1.1.1.40, 4.1.1.-, 4.1.1.3), encoded by SAG0056_RS0103000 or WP_000348826.1.
- ATP + D-glycerate => 3-Phospho-D-glycerate + ADP + proton in the cytosol. ATP:(R)-Glycerate 3-Phosphotransferase Ec:2.7.1.31, encoded by SAG0056_RS0110390 or WP_000869908.1 or SAG0056_RS0101520 or SAG0056_RS0109635.
Subsystem: Unassigned

- (Z)-Phenylacetaldehyde oxime <=> Benzyl cyanide + Water in the cytosol. (Z)-phenylacetaldehyde-oxime hydro-lyase, encoded by SAG0056_RS0104695 or WP_000369171.1 or WP_000625941.1.
Subsystem: Cyanoamino acid metabolism

- Water + Diphosphate => proton + 2 hydrogenphosphate in the cytosol. Inorganic Diphosphatase (EC 3.6.1.1), encoded by WP_000036015.1 or SAG0056_RS0103370.
Subsystem: Oxidative phosphorylation

- ATP + Lipoate <=> lipoyl-AMP(1-) + Diphosphate in the cytosol. RE1944 (EC 2.3.1.65), encoded by SAG0056_RS0110270 or SAG0056_RS0109200.
Subsystem: Lipoate metabolism

- Water + Se-Adenosylselenohomocysteine => Adenosine + Selenohomocysteine in the cytosol. Se-Adenosylselenohomocysteine Hydrolase (EC 3.3.1.1), encoded by WP_000128167.1 or SAG0056_RS0104575 or WP_000158743.1.
- ATP + proton + selenate => Adenylylselenate + Diphosphate in the cytosol. Selenate Adenylyltransferase (EC 2.7.7.4), encoded by WP_000802346.1.
Subsystem: Selenoamino acid metabolism

- 2 proton + 2 superoxide => Hydrogen peroxide + O2 in the cytosol. Superoxide Dismutase (EC 1.15.1.1), encoded by SAG0056_RS0109660.
- Hydrogen peroxide + Reduced thioredoxin => 2 Water + Oxidized thioredoxin in the cytosol. hydrogen peroxide reductase (thioredoxin) (EC 1.11.1.7), encoded by SAG0056_RS0104865.
Subsystem: ROS detoxification

- Water + Hypotaurine + Nicotinamide adenine dinucleotide <=> proton + Nicotinamide adenine dinucleotide - reduced + Taurine in the cytosol. Hypotaurine:NAD+ Oxidoreductase, encoded by WP_000043887.1.
- L-arginine + Taurine <=> Ornithine + Taurocyamine in the cytosol. L-arginine:taurine amidinotransferase, encoded by fsa [WP_000873297.1] or SAG0056_RS0105310 or SAG0056_RS0106765.
Subsystem: Taurine and hypotaurine metabolism

- ATP + Dephospho-CoA + proton <=> Adenine + 2-(5-triphosphoribosyl)-3-dephospho-CoA in the cytosol. triphosphoribosyl-dephospho-CoA synthase, encoded by QOR44_RS02145 [WP_000156042.1] or SAG0056_RS0104230 or SAG0056_RS0103205 or upp [WP_000514490.1].
- Water + Peptide-L-methionine + Oxidized thioredoxin <=> Peptide-L-methionine (R)-S-oxide + Reduced thioredoxin in the cytosol. Peptide-methionine thioredoxin-disulfide S-oxidoreductase, encoded by SAG0056_RS0109085.
Subsystem: Others

- N-[(R)-pantothenoyl]-L-cysteinate + ATP <=> N-((R)-4-Phosphopantothenoyl)-L-cysteine + ADP + proton in the cytosol. ATP:Pantothenate 4-Phosphotransferase (EC 2.7.1.33), encoded by SAG0056_RS0108995.
Subsystem: CoA catabolism

- Nicotinamide adenine dinucleotide + 5beta-cholestane-3alpha,7alpha,26-triol <=> proton + Nicotinamide adenine dinucleotide - reduced + 3alpha,7alpha-dihydroxy-5beta-cholestan-26-al in the cytosol. Alcohol Dehydrogenase Bile Acid Biosynthesis, encoded by WP_001200716.1 or SAG0056_RS0106960 or SAG0056_RS0106965.
Subsystem: Bile acid synthesis